C5-Branched dibasic acid metabolism - Zymomonas mobilis subsp. mobilis ZM4
KEGG pathway zmo00660
Organism: Zymomonas mobilis subsp. mobilis ZM4 (Prokaryotes > Bacteria > Alphaproteobacteria > Zymomonas)
Projected from a reference pathway through KEGG orthologs, so not all of it need apply to this organism.
Class: Metabolism > Carbohydrate metabolism

Isoleucine biosynthesis, pyruvate => 2-oxobutanoate (module M00535, partly present)
1. Pyruvate => (R)-2-Methylmalate. Reaction R07399. No gene is listed for this step.
2. (R)-2-Methylmalate <=> 2-Methylmaleate. (R)-2-Methylmalate <=> 2-Methylmaleate + H2O (R03896, EC 4.2.1.35). Catalysed by 3-isopropylmalate/(R)-2-methylmalate dehydratase large subunit: ZMO0105; 3-isopropylmalate/(R)-2-methylmalate dehydratase small subunit: ZMO0106.
3. 2-Methylmaleate <=> D-erythro-3-Methylmalate. 2-Methylmaleate + H2O <=> D-erythro-3-Methylmalate (R03898, EC 4.2.1.35). Catalysed by 3-isopropylmalate/(R)-2-methylmalate dehydratase large subunit: ZMO0105; 3-isopropylmalate/(R)-2-methylmalate dehydratase small subunit: ZMO0106.
4. D-erythro-3-Methylmalate <=> 2-Oxobutanoate. 2-Oxobutanoate + CO2 + NADH + H+ <=> D-erythro-3-Methylmalate + NAD+ (R00994, EC 1.1.1.85). Catalysed by 3-isopropylmalate dehydrogenase: ZMO0677.

Further reactions
Pyruvate => (S)-2-Acetolactate. (S)-2-Acetolactate + CO2 <=> 2 Pyruvate (R00226, EC 2.2.1.6). Catalysed by acetolactate synthase I/II/III large subunit: ZMO0687, ZMO1139; acetolactate synthase I/III small subunit: ZMO1140.
Itaconate <=> Itaconyl-CoA. ATP + Itaconate + CoA <=> ADP + Orthophosphate + Itaconyl-CoA (R02404, EC 6.2.1.5). Catalysed by succinyl-CoA synthetase alpha subunit: ZMO0567; succinyl-CoA synthetase beta subunit: ZMO1481.
